Glycerophospholipid metabolism in Anaplasma phagocytophilum str. HGE2
Subsystem of 1359159.3 (emmamglass/Bacterial_Pathogens_GENRE_Database), a genome-scale metabolic model of Anaplasma phagocytophilum str. HGE2. It holds 10 reactions and 7 genes.
The model file names no subsystems; reactions are grouped by the subsystem or pathway that their identifiers have in BiGG, VMH, KEGG or MetaCyc, so a group may be only a fragment of its pathway.
Identifiers like aph:APH_0198 are KEGG genes, often of other species, which seem to stand in for this genome's matching genes.

1. 1.1.1.8-RXN, EC 1.1.1.94
   NAD + Glycerol-3-phosphate <-> Glycerone-phosphate + NADH + H+  (cytosol)
   Genes: aph:APH_0198

2. Glycerol-3-Phosphate Dehydrogenase (Nad(P)+)-(Nadp), EC 1.1.1.94
   NADP + Glycerol-3-phosphate <-> NADPH + H+ + Glycerone-phosphate  (cytosol)
   Genes: aph:APH_0198

3. Sn-Glycerol-1-Phosphate:Nad 2-Oxidoreductase, EC 1.1.1.261
   DL-Glyceryl 1-phosphate + NAD <-> NADH + H+ + Glycerone-phosphate  (cytosol)
   Genes: aph:APH_1193

4. Sn-Glycerol-1-Phosphate:Nadp 2-Oxidoreductase, EC 1.1.1.261
   NADP + DL-Glyceryl 1-phosphate <-> NADPH + H+ + Glycerone-phosphate  (cytosol)
   Genes: aph:APH_1193

5. Phsophatidyl-L-serine carboxy-lyase, EC 4.1.1.65
   H+ + ps_BS <-> Phosphatidylethanolamine + CO2  (cytosol)
   Genes: lbj:LBJ_1632 or aph:APH_0544

6. S-Adenosyl-L-methionine:phosphatidylethanolamine N-methyltransferase, EC 2.1.1.17
   S-Adenosyl-L-methionine + Phosphatidylethanolamine <-> Phosphatidyl-N-methylethanolamine + S-Adenosyl-homocysteine + H+  (cytosol)

7. CTP:phosphatidate cytidyltransferase, EC 2.7.7.41
   1,2-diacyl-sn-glycerol 3-phosphate + CTP <-> PPi + CDP-diacylglycerol  (cytosol)
   Genes: aph:APH_0113

8. Cdp-Diacylglycerol:Phosphatidylglycerol 3-Phosphatidyltransferase, EC 2.7.8.-
   Phosphatidylglycerol + CDP-diacylglycerol <-> Cardiolipin + CMP + H+  (cytosol)
   Genes: aph:APH_1206

9. Phosphatidylglycerophosphate phosphohydrolase, EC 3.1.3.27
   Phosphatidylglycerophosphate + H2O <-> Phosphate + Phosphatidylglycerol  (cytosol)
   Genes: apy:YYU_04455

10. 2,3-bis-(O-phytanyl)-sn-glycerol 1-phosphate:acceptor oxidoreductase, EC 1.3.99.34
   A + (2S)-2,3-bis{[(3R,7R,11R)-3,7,11,15-tetramethylhexadecyl]oxy}propyl phosphate <-> 2,3-Bis-O-(geranylgeranyl)glycerol 1-phosphate + AH2  (cytosol)